Peptidoglycan biosynthesis in Acaryochloris marina (strain MBIC 11017)
Subsystem of Path2Models BMID000000140669, a genome-scale metabolic model of Acaryochloris marina (strain MBIC 11017). It holds 14 reactions and 21 genes.
The model assigns no subsystems; reactions are grouped by the KEGG pathway of their KEGG reaction, so a group may be only a fragment of its pathway. Arrows are two-way because the pipeline did not curate directions.

1. UDP-N-acetylmuramoyl-L-alanyl-D-glutamyl-meso-2,6-diaminoheptanedioate:D-alanyl-D-alanine ligase(ADP-forming), EC 6.3.2.10, 6.3.2.15
   H(+) + UDP-N-acetylmuramoyl-L-alanyl-D-glutamyl-6-carboxy-L-lysyl-D-alanyl-D-alanine + ADP + phosphate ⇌ UDP-N-acetylmuramoyl-L-alanyl-D-gamma-glutamyl-meso-2,6-diaminoheptanedioate(4-) + ATP + D-alanyl-D-alanine  (intracellular)
   Genes: AM1_2853 or MetaCyc_GCZJ_2842_MONOMER

2. D-alanine:D-alanine ligase (ADP-forming), EC 6.3.2.4
   H(+) + D-alanyl-D-alanine + ADP + phosphate ⇌ 2 D-alanine zwitterion + ATP  (intracellular)
   Genes: AM1_2595 or AM1_3124 or MetaCyc_GCZJ_2584_MONOMER or MetaCyc_GCZJ_3113_MONOMER

3. UDP-N-acetylmuramoyl-L-alanyl-D-glutamyl-L-lysine:alanyl-D-alanine ligase (ADP-forming), EC 6.3.2.10
   H(+) + ADP + UDP-N-acetyl-alpha-D-muramoyl-L-alanyl-gamma-D-glutamyl-L-lysyl-D-alanyl-D-alanine + phosphate ⇌ ATP + D-alanyl-D-alanine + UDP-N-acetylmuramoyl-L-alanyl-D-gamma-glutamyl-L-lysine(3-)  (intracellular)
   Genes: AM1_2853

4. UDP-N-acetylmuramoyl-L-alanyl-D-glutamate:(L)-meso-2,6-diaminoheptanedioate gamma-ligase (ADP-forming), EC 6.3.2.13
   H(+) + UDP-N-acetylmuramoyl-L-alanyl-D-gamma-glutamyl-meso-2,6-diaminoheptanedioate(4-) + ADP + phosphate ⇌ ATP + meso-2,6-diaminopimelic acid dizwitterion + UDP-N-acetylmuramoyl-L-alanyl-D-glutamate(4-)  (intracellular)
   Genes: AM1_1404 or MetaCyc_GCZJ_1392_MONOMER

5. UDP-N-acetylmuramoyl-L-alanine:D-glutamate ligase(ADP-forming), EC 6.3.2.9
   H(+) + ADP + phosphate + UDP-N-acetylmuramoyl-L-alanyl-D-glutamate(4-) ⇌ UDP-N-acetylmuramoyl-L-alaninate(3-) + ATP + D-glutamate  (intracellular)
   Genes: AM1_1525 or MetaCyc_GCZJ_1515_MONOMER

6. UDP-N-acetylmuramate:L-alanine ligase (ADP-forming), EC 6.3.2.8
   H(+) + UDP-N-acetylmuramoyl-L-alaninate(3-) + ADP + phosphate ⇌ ATP + L-alanine zwitterion + UDP-N-acetyl-alpha-D-muramate  (intracellular)
   Genes: AM1_1800 or MetaCyc_GCZJ_1791_MONOMER

7. UDP-N-acetylmuramate:NADP+ oxidoreductase, EC 1.1.1.158
   H(+) + NADH(2-) + UDP-N-acetyl-3-O-(1-carboxylatovinyl)-alpha-D-glucosamine ⇌ UDP-N-acetyl-alpha-D-muramate + NAD(+)  (intracellular)
   Genes: AM1_1799

8. UDP-N-acetylmuramate:NADP+ oxidoreductase, EC 1.1.1.158
   H(+) + UDP-N-acetyl-3-O-(1-carboxylatovinyl)-alpha-D-glucosamine + NADPH ⇌ NADP(+) + UDP-N-acetyl-alpha-D-muramate  (intracellular)
   Genes: AM1_1799 or MetaCyc_GCZJ_1790_MONOMER

9. undecaprenyl-diphosphate phosphohydrolase, EC 3.6.1.27
   H2O + Undecaprenyl diphosphate ⇌ H(+) + ditrans,octacis-undecaprenyl phosphate + phosphate  (intracellular)
   Genes: AM1_1064

10. UDPMurAc(oyl-L-Ala-D-gamma-Glu-L-Lys-D-Ala-D-Ala):undecaprenyl-phosphate phospho-N-acetylmuramoyl-pentapeptide-transferase, EC 2.7.8.13
   undecaprenyldiphosphonato-N-acetylmuramoyl-L-alanyl-D-gamma-glutamyl-L-lysyl-D-alanyl-D-alanine + UMP(2-) ⇌ UDP-N-acetyl-alpha-D-muramoyl-L-alanyl-gamma-D-glutamyl-L-lysyl-D-alanyl-D-alanine + ditrans,octacis-undecaprenyl phosphate  (intracellular)
   Genes: AM1_5787

11. UDP-N-acetylmuramoyl-L-alanyl-gamma-D-glutamyl-meso-2,6-diaminopimeloyl-D-alanyl-D-alanine:undecaprenyl-phosphate phospho-N-acetylmuramoyl-pentapeptide-transferase, EC 2.7.8.13
   UDP-N-acetylmuramoyl-L-alanyl-D-glutamyl-6-carboxy-L-lysyl-D-alanyl-D-alanine + ditrans,octacis-undecaprenyl phosphate ⇌ N-acetylmuramoyl-L-alanyl-D-glutamyl-meso-2,6-diaminopimelyl-D-alanyl-D-alanine-diphosphoundecaprenol + UMP(2-)  (intracellular)
   Genes: AM1_5787 or MetaCyc_GCZJ_5774_MONOMER

12. UDP-N-acetyl-D-glucosamine:undecaprenyl-diphospho-N-acetylmuramoyl-L-alanyl-gamma-D-glutamyl-meso-2,6-diaminopimeloyl-D-alanyl-D-alanine 4-beta-N-acetylglucosaminlytransferase, EC 2.4.1.227
   H(+) + N-acetylmuramoyl-L-alanyl-D-glutamyl-meso-2,6-diaminopimelyl-D-alanyl-D-alanine-diphosphoundecaprenyl-N-acetylglucosamine + UDP ⇌ N-acetylmuramoyl-L-alanyl-D-glutamyl-meso-2,6-diaminopimelyl-D-alanyl-D-alanine-diphosphoundecaprenol + UDP-N-acetyl-alpha-D-glucosamine(2-)  (intracellular)
   Genes: AM1_4648 or MetaCyc_GCZJ_4635_MONOMER

13. Phosphoenolpyruvate:UDP-N-acetyl-D-glucosamine 1-carboxyvinyl-transferase, EC 2.5.1.7
   UDP-N-acetyl-alpha-D-glucosamine(2-) + phosphoenolpyruvate ⇌ UDP-N-acetyl-3-O-(1-carboxylatovinyl)-alpha-D-glucosamine + phosphate  (intracellular)
   Genes: AM1_0943 or MetaCyc_GCZJ_934_MONOMER

14. UDP-N-acetyl-D-glucosamine:N-acetyl-alpha-D-muramyl(oyl-L-Ala-gamma-D-Glu-L-Lys-D-Ala-D-Ala)-diphosphoundecaprenol 4-beta-N-acetylglucosaminlytransferase, EC 2.4.1.227
   H(+) + undecaprenyldiphosphonato-N-acetyl-(N-acetylglucosaminyl)muramoyl-L-alanyl-gamma-D-glutamyl-L-lysyl-D-alanyl-D-alanine + UDP ⇌ undecaprenyldiphosphonato-N-acetylmuramoyl-L-alanyl-D-gamma-glutamyl-L-lysyl-D-alanyl-D-alanine + UDP-N-acetyl-alpha-D-glucosamine(2-)  (intracellular)
   Genes: AM1_4648 or MetaCyc_GCZJ_4635_MONOMER